iJO1366_AC (Don86/mlardelli-zfin): Nucleotide Salvage Pathway
Organism: Escherichia coli str. K-12 substr. MG1655
140 reactions and 78 genes.

1. 2',3'-cyclic-nucleotide phosphodiesterase (UMP) (periplasm), EC 3.1.4.16
   2',3'-Cyclic UMP + H2O => 3'-UMP + H+  (periplasm)
   Genes: cpdB [b4213]

2. 3'-nucleotidase (UMP) (periplasm), EC 3.1.3.6
   3'-UMP + H2O => Phosphate + Uridine  (periplasm)
   Genes: cpdB [b4213]

3. 2',3'-cyclic-nucleotide phosphodiesterase (CMP) (periplasm), EC 3.1.4.16
   2',3'-Cyclic CMP + H2O => 3'-cmp + H+  (periplasm)
   Genes: cpdB [b4213]

4. 3'-nucleotidase (CMP) (periplasm), EC 3.1.3.6
   3'-cmp + H2O => Cytidine + Phosphate  (periplasm)
   Genes: cpdB [b4213]

5. 2',3'-cyclic-nucleotide phosphodiesterase (AMP) (periplasm), EC 3.1.4.16
   2',3'-Cyclic AMP + H2O => 3'-AMP + H+  (periplasm)
   Genes: cpdB [b4213]

6. 3'-nucleotidase (AMP) (periplasm), EC 3.1.3.6
   3'-AMP + H2O => Adenosine + Phosphate  (periplasm)
   Genes: cpdB [b4213]

7. 2',3'-cyclic-nucleotide phosphodiesterase (GMP) (periplasm), EC 3.1.4.16
   2',3'-Cyclic GMP + H2O => 3'-GMP + H+  (periplasm)
   Genes: cpdB [b4213]

8. 3'-nucleotidase (GMP) (periplasm), EC 3.1.3.6
   3'-GMP + H2O => Guanosine + Phosphate  (periplasm)
   Genes: cpdB [b4213]

9. adenylate kinase, EC 2.7.4.3
   AMP + ATP <=> 2 ADP  (cytosol)
   Genes: adk [b0474]

10. adentylate kinase (GTP), EC 2.7.4.10, 2.7.4.4
   AMP + GTP <=> ADP + GDP  (cytosol)
   Genes: adk [b0474]

11. adenylate cyclase, EC 4.6.1.1
   ATP => cAMP + Diphosphate  (cytosol)
   Genes: cyaA [b3806]

12. 3',5'-cyclic-nucleotide phosphodiesterase, EC 3.1.4.17
   cAMP + H2O => AMP + H+  (cytosol)
   Genes: dosP [b1489]

13. ADPribose diphosphatase, EC 3.6.1.13
   ADPribose + H2O => AMP + 2 H+ + alpha-D-Ribose 5-phosphate  (cytosol)
   Genes: nudE [b3397] or nudF [b3034]

14. AMP nucleosidase, EC 3.2.2.4
   AMP + H2O => Adenine + alpha-D-Ribose 5-phosphate  (cytosol)
   Genes: amn [b1982]

15. adenine deaminase, EC 3.5.4.2
   Adenine + H+ + H2O => Hypoxanthine + Ammonium  (cytosol)
   Genes: adeD [b3665]

16. hypoxanthine dehydrogenase, EC 1.17.1.4
   H2O + Hypoxanthine + NAD+ => H+ + NADH + Xanthine  (cytosol)
   Genes: xdhA [b2866] and xdhB [b2867] and xdhC [b2868]

17. purine-nucleoside phosphorylase (Xanthosine), EC 2.4.2.1
   Phosphate + Xanthosine <=> alpha-D-Ribose 1-phosphate + Xanthine  (cytosol)
   Genes: xapA [b2407]

18. purine-nucleoside phosphorylase (Adenosine), EC 2.4.2.1
   Adenosine + Phosphate <=> Adenine + alpha-D-Ribose 1-phosphate  (cytosol)
   Genes: deoD [b4384]

19. adenine phosphoribosyltransferase, EC 2.4.2.7
   Adenine + 5-Phospho-alpha-D-ribose 1-diphosphate => AMP + Diphosphate  (cytosol)
   Genes: apt [b0469]

20. purine-nucleoside phosphorylase (Deoxyadenosine), EC 2.4.2.1
   Deoxyadenosine + Phosphate <=> 2-Deoxy-D-ribose 1-phosphate + Adenine  (cytosol)
   Genes: deoD [b4384]

21. deoxyuridine phosphorylase, EC 2.4.2.1, 2.4.2.2, 2.4.2.3
   Deoxyuridine + Phosphate <=> 2-Deoxy-D-ribose 1-phosphate + Uracil  (cytosol)
   Genes: deoA [b4382] or deoD [b4384]

22. purine-nucleoside phosphorylase (Deoxyguanosine), EC 2.4.2.1
   Deoxyguanosine + Phosphate <=> 2-Deoxy-D-ribose 1-phosphate + Guanine  (cytosol)
   Genes: xapA [b2407] or deoD [b4384]

23. purine-nucleoside phosphorylase (Deoxyinosine), EC 2.4.2.1
   Deoxyinosine + Phosphate <=> 2-Deoxy-D-ribose 1-phosphate + Hypoxanthine  (cytosol)
   Genes: xapA [b2407] or deoD [b4384]

24. thymidine phosphorylase, EC 2.4.2.4
   Phosphate + Thymidine <=> 2-Deoxy-D-ribose 1-phosphate + Thymine  (cytosol)
   Genes: deoA [b4382]

25. hypoxanthine phosphoribosyltransferase (Hypoxanthine), EC 2.4.2.8
   Hypoxanthine + 5-Phospho-alpha-D-ribose 1-diphosphate => IMP + Diphosphate  (cytosol)
   Genes: gpt [b0238] or hpt [b0125]

26. 5'-nucleotidase (IMP), EC 3.1.3.5
   H2O + IMP => Inosine + Phosphate  (cytosol)
   Genes: umpG [b2744]

27. Inosine hydrolase, EC 3.2.2.8
   H2O + Inosine => Hypoxanthine + D-Ribose  (cytosol)
   Genes: rihC [b0030]

28. purine-nucleoside phosphorylase (Inosine), EC 2.4.2.1
   Inosine + Phosphate <=> Hypoxanthine + alpha-D-Ribose 1-phosphate  (cytosol)
   Genes: xapA [b2407] or deoD [b4384]

29. purine-nucleoside phosphorylase (Guanosine), EC 2.4.2.1
   Guanosine + Phosphate <=> Guanine + alpha-D-Ribose 1-phosphate  (cytosol)
   Genes: xapA [b2407] or deoD [b4384]

30. guanine deaminase, EC 3.5.4.3
   Guanine + H+ + H2O => Ammonium + Xanthine  (cytosol)
   Genes: guaD [b2883]

31. xanthine dehydrogenase, EC 1.1.1.204
   H2O + NAD+ + Xanthine => H+ + NADH + Urate  (cytosol)
   Genes: xdhA [b2866] and xdhB [b2867] and xdhC [b2868]

32. xanthine phosphoribosyltransferase, EC 2.4.2.22
   5-Phospho-alpha-D-ribose 1-diphosphate + Xanthine => Diphosphate + Xanthosine 5'-phosphate  (cytosol)
   Genes: gpt [b0238]

33. 5'-nucleotidase (XMP), EC 3.1.3.5
   H2O + Xanthosine 5'-phosphate => Phosphate + Xanthosine  (cytosol)
   Genes: umpG [b2744]

34. Xanthosine hydrolase, EC 3.2.2.8
   H2O + Xanthosine => D-Ribose + Xanthine  (cytosol)
   Genes: rihC [b0030]

35. guanine phosphoribosyltransferase, EC 2.4.2.8
   Guanine + 5-Phospho-alpha-D-ribose 1-diphosphate => GMP + Diphosphate  (cytosol)
   Genes: gpt [b0238] or hpt [b0125]

36. guanylate kinase (GMP:ATP), EC 2.7.4.8
   ATP + GMP <=> ADP + GDP  (cytosol)
   Genes: gmk [b3648]

37. 5'-nucleotidase (GMP), EC 3.1.3.5
   GMP + H2O => Guanosine + Phosphate  (cytosol)
   Genes: umpG [b2744]

38. guanosine kinase, EC 2.7.1.73
   ATP + Guanosine => ADP + GMP + H+  (cytosol)
   Genes: gsk [b0477]

39. pyrimidine-nucleoside phosphorylase (uracil), EC 2.4.2.2
   Phosphate + Uridine <=> alpha-D-Ribose 1-phosphate + Uracil  (cytosol)
   Genes: udp [b3831]

40. dihydrouracil dehydrogenase (NAD), EC 1.3.1.1
   5,6-dihydrouracil + NAD+ <=> H+ + NADH + Uracil  (cytosol)
   Genes: preA [b2147] and preT [b2146]

41. pyrimidine oxygenase
   H+ + NADH + O2 + Uracil => NAD+ + Ureidoacrylate peracid  (cytosol)
   Genes: rutA [b1012] and rutF [b1007]

42. peroxyureidoacrylate hydrolase, EC 3.5.1.110
   H2O + Ureidoacrylate peracid => Carbamate + H+ + Peroxyaminoacrylate  (cytosol)
   Genes: rutB [b1011]

43. carbamate deaminase, EC 3.5.1.110, 4.2.1.104
   Carbamate + 2 H+ => CO2 + Ammonium  (cytosol)
   Genes: none (spontaneous)

44. peroxyaminoacrylate reductase
   NADH + Peroxyaminoacrylate => 3-Aminoacrylate + H2O + NAD+  (cytosol)
   Genes: rutC [b1010]

45. 3-aminoacrylate hydrolase, EC 3.5.1.-
   3-Aminoacrylate + H+ + H2O => Malonate semialdehyde + Ammonium  (cytosol)
   Genes: rutD [b1009]

46. malonic semialdehyde reductase, EC 1.1.1.-, 1.1.1.298
   H+ + Malonate semialdehyde + NADPH => 3-Hydroxypropanoate + NADP+  (cytosol)
   Genes: rutE [b1008] or ydfG [b1539]

47. uracil phosphoribosyltransferase, EC 2.4.2.9
   5-Phospho-alpha-D-ribose 1-diphosphate + Uracil => Diphosphate + UMP  (cytosol)
   Genes: upp [b2498]

48. 5'-nucleotidase (UMP), EC 3.1.3.5
   H2O + UMP => Phosphate + Uridine  (cytosol)
   Genes: umpG [b2744] or yjjG [b4374]

49. uridine kinase (GTP:Uridine), EC 2.7.1.48
   GTP + Uridine => GDP + H+ + UMP  (cytosol)
   Genes: udk [b2066]

50. UMP kinase, EC 2.7.4.14
   ATP + UMP <=> ADP + UDP  (cytosol)
   Genes: cmk [b0910] or pyrH [b0171]

51. insosine kinase, EC 2.7.1.73
   ATP + Inosine => ADP + H+ + IMP  (cytosol)
   Genes: gsk [b0477]

52. Ap4A synthetase, EC 2.7.7
   2 ATP + H+ => P1,P4-Bis(5'-adenosyl) tetraphosphate + Diphosphate  (cytosol)
   Genes: lysU [b4129]

53. Ap4A hydrolase, EC 3.6.1.41
   P1,P4-Bis(5'-adenosyl) tetraphosphate + H2O => 2 ADP + 2 H+  (cytosol)
   Genes: apaH [b0049]

54. Ap5A hydrolase, EC 3.6.1.61
   P1,P5-Bis(5'-adenosyl) pentaphosphate + H2O => ADP + ATP + 2 H+  (cytosol)
   Genes: apaH [b0049]

55. ATP amine hydrolysis (spontaneous), EC 3.5.4.17, 3.5.4.18
   ATP + H+ + H2O => ITP + Ammonium  (cytosol)
   Genes: none (spontaneous)

56. adentylate kinase (ITP)
   AMP + ITP <=> ADP + IDP  (cytosol)
   Genes: adk [b0474]

57. nucleoside-triphosphatase (ITP), EC 3.6.1.15
   H2O + ITP => H+ + IDP + Phosphate  (cytosol)
   Genes: rsgA [b4161] or yjjX [b4394]

58. Nucleoside triphosphate pyrophosphorylase (itp), EC 3.6.1.19
   H2O + ITP => H+ + IMP + Diphosphate  (cytosol)
   Genes: rdgB [b2954]

59. CMP nucleosidase, EC 3.2.2.10
   CMP + H2O => Cytosine + alpha-D-Ribose 5-phosphate  (cytosol)

60. Cytosine deaminase, EC 3.5.4.1
   Cytosine + H+ + H2O => Ammonium + Uracil  (cytosol)
   Genes: codA [b0337]

61. cytidylate kinase (CMP), EC 2.7.4.14
   ATP + CMP <=> ADP + CDP  (cytosol)
   Genes: cmk [b0910]

62. nucleoside-diphosphate kinase (ATP:CDP), EC 2.7.4.6
   ATP + CDP <=> ADP + CTP  (cytosol)
   Genes: ndk [b2518] or adk [b0474]

63. nucleoside-triphosphatase (CTP), EC 3.6.1.15
   CTP + H2O => CDP + H+ + Phosphate  (cytosol)
   Genes: rsgA [b4161]

64. ribonucleoside-diphosphate reductase (CDP), EC 1.17.4.1
   CDP + Reduced thioredoxin => dCDP + H2O + Oxidized thioredoxin  (cytosol)
   Genes: ((nrdA [b2234] and nrdB [b2235]) and trxA [b3781]) or ((nrdA [b2234] and nrdB [b2235]) and trxC [b2582])

65. cytidylate kinase (dCMP), EC 2.7.4.14
   ATP + dCMP <=> ADP + dCDP  (cytosol)
   Genes: cmk [b0910]

66. nucleoside-diphosphate kinase (ATP:dCDP), EC 2.7.4.6
   ATP + dCDP <=> ADP + dCTP  (cytosol)
   Genes: adk [b0474] or ndk [b2518]

67. dCTP deaminase, EC 3.5.4.13
   dCTP + H+ + H2O => dUTP + Ammonium  (cytosol)
   Genes: dcd [b2065]

68. dUTP diphosphatase, EC 3.6.1.23
   dUTP + H2O => dUMP + H+ + Diphosphate  (cytosol)
   Genes: dut [b3640] or nudI [b2251]

69. 5'-nucleotidase (dUMP), EC 3.1.3.5
   dUMP + H2O => Deoxyuridine + Phosphate  (cytosol)
   Genes: yfbR [b2291] or umpG [b2744] or yjjG [b4374]

70. deoxyuridine kinase (ATP:Deoxyuridine), EC 2.7.1.145, 2.7.1.21
   ATP + Deoxyuridine => ADP + dUMP + H+  (cytosol)
   Genes: tdk [b1238]

71. thymidylate synthase, EC 2.1.1.45
   dUMP + 5,10-Methylenetetrahydrofolate => 7,8-Dihydrofolate + dTMP  (cytosol)
   Genes: thyA [b2827]

72. dTMP kinase, EC 2.7.4.9
   ATP + dTMP <=> ADP + dTDP  (cytosol)
   Genes: tmk [b1098]

73. nucleoside-diphosphate kinase (ATP:dTDP), EC 2.7.4.6
   ATP + dTDP <=> ADP + dTTP  (cytosol)
   Genes: adk [b0474] or ndk [b2518]

74. Nucleoside triphosphate pyrophosphorylase (dttp), EC 3.6.1.19, 3.6.1.9
   dTTP + H2O => dTMP + H+ + Diphosphate  (cytosol)
   Genes: mazG [b2781] or nudI [b2251]

75. 5'-nucleotidase (dTMP), EC 3.1.3.5
   dTMP + H2O => Phosphate + Thymidine  (cytosol)
   Genes: yfbR [b2291] or umpG [b2744] or yjjG [b4374]

76. thymidine kinase (ATP:thymidine), EC 2.7.1.21
   ATP + Thymidine => ADP + dTMP + H+  (cytosol)
   Genes: tdk [b1238]

77. nucleoside-diphosphate kinase (ATP:dUDP), EC 2.7.4.6
   ATP + dUDP <=> ADP + dUTP  (cytosol)
   Genes: ndk [b2518] or adk [b0474]

78. Nucleoside triphosphate pyrophosphorylase (dctp), EC 3.6.1.12, 3.6.1.65, 3.6.1.9
   dCTP + H2O => dCMP + H+ + Diphosphate  (cytosol)
   Genes: mazG [b2781] or nudI [b2251] or nudG [b1759]

79. 5'-nucleotidase (dCMP), EC 3.1.3.5
   dCMP + H2O => Deoxycytidine + Phosphate  (cytosol)
   Genes: umpG [b2744] or yfbR [b2291]

80. deoxycytidine deaminase, EC 3.5.4.14
   Deoxycytidine + H+ + H2O => Deoxyuridine + Ammonium  (cytosol)
   Genes: cdd [b2143]

81. ribonucleoside-diphosphate reductase (CDP) (glutaredoxin)
   CDP + glutaredoxin (reduced) => dCDP + glutaredoxin (oxidized) + H2O  (cytosol)
   Genes: (grxA [b0849] and (nrdE [b2675] and nrdF [b2676])) or (grxC [b3610] and (nrdE [b2675] and nrdF [b2676])) or (grxD [b1654] and (nrdE [b2675] and nrdF [b2676])) or (grxB [b1064] and (nrdE [b2675] and nrdF [b2676]))

82. Nucleoside triphosphate pyrophosphorylase (ctp), EC 3.6.1.65, 3.6.1.8, 3.6.1.9
   CTP + H2O => CMP + H+ + Diphosphate  (cytosol)
   Genes: nudG [b1759] or mazG [b2781]

83. ribonucleoside-triphosphate reductase (CTP) (flavodoxin)
   CTP + 2 Flavodoxin reduced + 2 H+ => dCTP + 2 flavodoxin semi oxidized + H2O  (cytosol)
   Genes: (fldA [b0684] and fpr [b3924] and nrdD [b4238] and nrdG [b4237]) or (fldB [b2895] and fpr [b3924] and nrdD [b4238] and nrdG [b4237]) or (fldA [b0684] and nrdD [b4238]) or (fldB [b2895] and nrdD [b4238])

84. Gp4G hydrolase
   P1,P4-Bis(5'-guanosyl) tetraphosphate + H2O => 2 GDP + 2 H+  (cytosol)
   Genes: apaH [b0049]

85. GTP amine hydrolysis (spontaneous)
   GTP + H+ + H2O => Ammonium + XTP  (cytosol)
   Genes: none (spontaneous)

86. nucleoside-triphosphatase (XTP), EC 3.6.1.15
   H2O + XTP => H+ + Phosphate + XDP  (cytosol)
   Genes: yjjX [b4394]

87. Nucleoside triphosphate pyrophosphorylase (xtp), EC 3.6.1.19
   H2O + XTP => H+ + Diphosphate + Xanthosine 5'-phosphate  (cytosol)
   Genes: rdgB [b2954]

88. guanylate cyclase, EC 4.6.1.2
   GTP => 3',5'-Cyclic GMP + Diphosphate  (cytosol)

89. 3',5'-cyclic-nucleotide phosphodiesterase, EC 3.1.4.17
   3',5'-Cyclic GMP + H2O => GMP + H+  (cytosol)
   Genes: dosP [b1489]

90. nucleoside-diphosphate kinase (ATP:GDP), EC 2.7.4.6
   ATP + GDP <=> ADP + GTP  (cytosol)
   Genes: adk [b0474] or ndk [b2518]

91. nucleoside-diphosphate kinase (ATP:UDP), EC 2.7.4.6
   ATP + UDP <=> ADP + UTP  (cytosol)
   Genes: adk [b0474] or ndk [b2518]

92. Nucleoside triphosphate pyrophosphorylase (utp), EC 3.6.1.8, 3.6.1.9
   H2O + UTP => H+ + Diphosphate + UMP  (cytosol)
   Genes: mazG [b2781]

93. ribonucleoside-triphosphate reductase (UTP) (flavodoxin)
   2 Flavodoxin reduced + 2 H+ + UTP => dUTP + 2 flavodoxin semi oxidized + H2O  (cytosol)
   Genes: (fldA [b0684] and fpr [b3924] and nrdD [b4238] and nrdG [b4237]) or (fldB [b2895] and fpr [b3924] and nrdD [b4238] and nrdG [b4237]) or (fldA [b0684] and nrdD [b4238]) or (fldB [b2895] and nrdD [b4238])

94. nicotinate-nucleotide adenylyltransferase, EC 2.7.7.18
   ATP + H+ + Nicotinate D-ribonucleotide <=> Deamino-NAD+ + Diphosphate  (cytosol)
   Genes: nadD [b0639]

95. 5'-nucleotidase (XMP), EC 3.1.3.5
   H2O + Xanthosine 5'-phosphate => Phosphate + Xanthosine  (periplasm)
   Genes: ushA [b0480] or aphA [b4055]

96. 5'-nucleotidase (IMP), EC 3.1.3.5
   H2O + IMP => Inosine + Phosphate  (periplasm)
   Genes: ushA [b0480] or aphA [b4055]

97. 5'-nucleotidase (dIMP) (periplasm), EC 3.1.3.5
   dIMP + H2O => Deoxyinosine + Phosphate  (periplasm)
   Genes: ushA [b0480] or aphA [b4055]

98. 5'-nucleotidase (dUMP), EC 3.1.3.5
   dUMP + H2O => Deoxyuridine + Phosphate  (periplasm)
   Genes: ushA [b0480] or aphA [b4055]

99. 5'-nucleotidase (UMP), EC 3.1.3.5
   H2O + UMP => Phosphate + Uridine  (periplasm)
   Genes: ushA [b0480] or aphA [b4055]

100. 5'-nucleotidase (dCMP), EC 3.1.3.5
   dCMP + H2O => Deoxycytidine + Phosphate  (periplasm)
   Genes: ushA [b0480] or aphA [b4055]

101. 5'-nucleotidase (CMP), EC 3.1.3.5
   CMP + H2O => Cytidine + Phosphate  (cytosol)
   Genes: umpG [b2744]

102. cytidine deaminase, EC 3.5.4.5
   Cytidine + H+ + H2O => Ammonium + Uridine  (cytosol)
   Genes: cdd [b2143]

103. cytidine kinase (GTP), EC 2.7.1.213, 2.7.1.48
   Cytidine + GTP => CMP + GDP + H+  (cytosol)
   Genes: udk [b2066]

104. 5'-nucleotidase (CMP), EC 3.1.3.5
   CMP + H2O => Cytidine + Phosphate  (periplasm)
   Genes: ushA [b0480] or aphA [b4055]

105. 5'-nucleotidase (dTMP), EC 3.1.3.5
   dTMP + H2O => Phosphate + Thymidine  (periplasm)
   Genes: ushA [b0480] or aphA [b4055]

106. 5'-nucleotidase (dAMP), EC 3.1.3.5
   dAMP + H2O => Deoxyadenosine + Phosphate  (periplasm)
   Genes: ushA [b0480] or aphA [b4055]

107. 5'-nucleotidase (AMP), EC 3.1.3.5
   AMP + H2O => Adenosine + Phosphate  (cytosol)
   Genes: umpG [b2744]

108. Adenosine deaminase, EC 3.5.4.4
   Adenosine + H+ + H2O => Inosine + Ammonium  (cytosol)
   Genes: add [b1623]

109. adenosine kinase, EC 2.7.1.20
   Adenosine + ATP => ADP + AMP + H+  (cytosol)
   Genes: adk [b0474]

110. 5'-nucleotidase (AMP), EC 3.1.3.5
   AMP + H2O => Adenosine + Phosphate  (periplasm)
   Genes: ushA [b0480] or aphA [b4055]

111. 5'-nucleotidase (dGMP), EC 3.1.3.5
   dGMP + H2O => Deoxyguanosine + Phosphate  (periplasm)
   Genes: ushA [b0480] or aphA [b4055]

112. 5'-nucleotidase (GMP), EC 3.1.3.5
   GMP + H2O => Guanosine + Phosphate  (periplasm)
   Genes: ushA [b0480] or aphA [b4055]

113. nucleoside-triphosphatase (ATP), EC 3.6.1.15
   ATP + H2O => ADP + H+ + Phosphate  (cytosol)
   Genes: hscC [b0650] or rsgA [b4161]

114. nucleoside-triphosphatase (GTP), EC 3.6.1.15
   GTP + H2O => GDP + H+ + Phosphate  (cytosol)
   Genes: rsgA [b4161]

115. nucleoside-triphosphatase (GTP) (periplasm), EC 3.6.1.15
   GTP + H2O => GDP + H+ + Phosphate  (periplasm)
   Genes: appA [b0980]

116. Nucleoside triphosphate pyrophosphorylase (gtp), EC 3.6.1.-, 3.6.1.8, 3.6.1.9
   GTP + H2O => GMP + H+ + Diphosphate  (cytosol)
   Genes: mutT [b0099] or mazG [b2781]

117. Nucleoside triphosphate pyrophosphorylase (atp), EC 3.6.1.8, 3.6.1.9
   ATP + H2O => AMP + H+ + Diphosphate  (cytosol)
   Genes: mazG [b2781]

118. Nucleoside triphosphate tripolyhydrolase, EC 3.1.5.1
   GTP + H2O => Guanosine + Inorganic triphosphate  (cytosol)
   Genes: dgt [b0160]

119. ribonucleoside-diphosphate reductase (ADP), EC 1.17.4.1
   ADP + Reduced thioredoxin => dADP + H2O + Oxidized thioredoxin  (cytosol)
   Genes: ((nrdA [b2234] and nrdB [b2235]) and trxC [b2582]) or ((nrdA [b2234] and nrdB [b2235]) and trxA [b3781])

120. deoxyadenylate kinase, EC 2.7.4.11
   ATP + dAMP <=> ADP + dADP  (cytosol)
   Genes: adk [b0474]

121. nucleoside-diphosphate kinase (ATP:dADP), EC 2.7.4.6
   ATP + dADP <=> ADP + dATP  (cytosol)
   Genes: adk [b0474] or ndk [b2518]

122. dATP amine hydrolysis (spontaneous)
   dATP + H+ + H2O => dITP + Ammonium  (cytosol)
   Genes: none (spontaneous)

123. nucleoside-triphosphatase (dITP), EC 3.6.1.15
   dITP + H2O => dIDP + H+ + Phosphate  (cytosol)
   Genes: yjjX [b4394]

124. Nucleoside triphosphate pyrophosphorylase (ditp), EC 3.6.1.19
   dITP + H2O => dIMP + H+ + Diphosphate  (cytosol)
   Genes: rdgB [b2954]

125. 5'-nucleotidase (dIMP), EC 3.1.3.5
   dIMP + H2O => Deoxyinosine + Phosphate  (cytosol)
   Genes: yfbR [b2291] or umpG [b2744]

126. Nucleoside triphosphate pyrophosphorylase (datp), EC 3.6.1.19, 3.6.1.9
   dATP + H2O => dAMP + H+ + Diphosphate  (cytosol)
   Genes: mazG [b2781] or nudB [b1865]

127. 5'-nucleotidase (dAMP), EC 3.1.3.5
   dAMP + H2O => Deoxyadenosine + Phosphate  (cytosol)
   Genes: yfbR [b2291] or umpG [b2744]

128. Deoxyadenosine deaminase, EC 3.5.4.4
   Deoxyadenosine + H+ + H2O => Deoxyinosine + Ammonium  (cytosol)
   Genes: add [b1623]

129. ribonucleoside-diphosphate reductase (ADP) (glutaredoxin)
   ADP + glutaredoxin (reduced) => dADP + glutaredoxin (oxidized) + H2O  (cytosol)
   Genes: (grxB [b1064] and (nrdE [b2675] and nrdF [b2676])) or (grxC [b3610] and (nrdE [b2675] and nrdF [b2676])) or (grxD [b1654] and (nrdE [b2675] and nrdF [b2676])) or (grxA [b0849] and (nrdE [b2675] and nrdF [b2676]))

130. ribonucleoside-diphosphate reductase (GDP), EC 1.17.4.1
   GDP + Reduced thioredoxin => dGDP + H2O + Oxidized thioredoxin  (cytosol)
   Genes: ((nrdA [b2234] and nrdB [b2235]) and trxA [b3781]) or ((nrdA [b2234] and nrdB [b2235]) and trxC [b2582])

131. deoxyguanylate kinase (dGMP:ATP), EC 2.7.4.8
   ATP + dGMP <=> ADP + dGDP  (cytosol)
   Genes: gmk [b3648]

132. nucleoside-diphosphate kinase (ATP:dGDP), EC 2.7.4.6
   ATP + dGDP <=> ADP + dGTP  (cytosol)
   Genes: adk [b0474] or ndk [b2518]

133. Nucleoside triphosphate pyrophosphorylase (dgtp), EC 3.6.1.-, 3.6.1.19, 3.6.1.9
   dGTP + H2O => dGMP + H+ + Diphosphate  (cytosol)
   Genes: mutT [b0099] or mazG [b2781]

134. 5'-nucleotidase (dGMP), EC 3.1.3.5
   dGMP + H2O => Deoxyguanosine + Phosphate  (cytosol)
   Genes: yfbR [b2291] or umpG [b2744]

135. Nucleoside triphosphate tripolyhydrolase, EC 3.1.5.1
   dGTP + H2O => Deoxyguanosine + Inorganic triphosphate  (cytosol)
   Genes: dgt [b0160]

136. ribonucleoside-diphosphate reductase (GDP) (glutaredoxin)
   GDP + glutaredoxin (reduced) => dGDP + glutaredoxin (oxidized) + H2O  (cytosol)
   Genes: (grxA [b0849] and (nrdE [b2675] and nrdF [b2676])) or (grxC [b3610] and (nrdE [b2675] and nrdF [b2676])) or (grxB [b1064] and (nrdE [b2675] and nrdF [b2676])) or (grxD [b1654] and (nrdE [b2675] and nrdF [b2676]))

137. ribonucleoside-diphosphate reductase (UDP), EC 1.17.4.1
   Reduced thioredoxin + UDP => dUDP + H2O + Oxidized thioredoxin  (cytosol)
   Genes: ((nrdA [b2234] and nrdB [b2235]) and trxA [b3781]) or ((nrdA [b2234] and nrdB [b2235]) and trxC [b2582])

138. ribonucleoside-diphosphate reductase (UDP) (glutaredoxin)
   glutaredoxin (reduced) + UDP => dUDP + glutaredoxin (oxidized) + H2O  (cytosol)
   Genes: (grxA [b0849] and (nrdE [b2675] and nrdF [b2676])) or (grxB [b1064] and (nrdE [b2675] and nrdF [b2676])) or (grxC [b3610] and (nrdE [b2675] and nrdF [b2676])) or (grxD [b1654] and (nrdE [b2675] and nrdF [b2676]))

139. ribonucleoside-triphosphate reductase (ATP) (flavodoxin)
   ATP + 2 Flavodoxin reduced + 2 H+ => dATP + 2 flavodoxin semi oxidized + H2O  (cytosol)
   Genes: (fldA [b0684] and fpr [b3924] and nrdD [b4238] and nrdG [b4237]) or (fldB [b2895] and fpr [b3924] and nrdD [b4238] and nrdG [b4237]) or (fldA [b0684] and nrdD [b4238]) or (fldB [b2895] and nrdD [b4238])

140. ribonucleoside-triphosphate reductase (GTP) (flavodoxin)
   2 Flavodoxin reduced + GTP + 2 H+ => dGTP + 2 flavodoxin semi oxidized + H2O  (cytosol)
   Genes: (fldA [b0684] and fpr [b3924] and nrdD [b4238] and nrdG [b4237]) or (fldB [b2895] and fpr [b3924] and nrdD [b4238] and nrdG [b4237]) or (fldA [b0684] and nrdD [b4238]) or (fldB [b2895] and nrdD [b4238])